571.706 (emmamglass/ProbioticsAndWomensHealth): Selenocompound metabolism
Organism: Klebsiella oxytoca
10 reactions and 33 genes.
The model file names no subsystems; reactions are grouped by the subsystem or pathway that their identifiers have in BiGG, VMH, KEGG or MetaCyc, so a group may be only a fragment of its pathway.
Identifiers like koc:AB185_19465 are KEGG genes, often of other species, which seem to stand in for this genome's matching genes.

reaction | equation | compartment | EC | gene rule | PMID
Se-methyl-L-selenocysteine methaneselenol-lyase (deaminating; pyruvate-forming) | Se-Methylselenocysteine + H2O <=> Methaneselenol + NH3 + Pyruvate | cytosol | 4.4.1.16 | koc:AB185_19465 or koe:A225_5009 | -
Selenocystathionine L-homocysteine-lyase (deaminating) | H2O + Selenocystathionine <=> Selenohomocysteine + NH3 + Pyruvate | cytosol | 4.4.1.8 | koe:A225_3259 or pfs:PFLU_2239 or kox:KOX_02875 | -
5-methyltetrahydropteroyltri-L-glutamate:L-selenohomocysteine Se-methyltransferase | 5-Methyltetrahydropteroyltri-L-glutamate + Selenohomocysteine <=> Tetrahydropteroyltri-L-glutamate + Selenomethionine | cytosol | 2.1.1.13, 2.1.1.14 | kok:KONIH1_01605 or kom:HR38_19680 or daa:AKL17_2636 or koe:A225_0199 or koe:A225_3140 | -
Selenomethionine methanethiol-lyase (deaminating) | Selenomethionine + H2O <=> Methaneselenol + NH3 + 2-Oxobutyrate | cytosol | 4.4.1.1, 4.4.1.11 | koc:AB185_19465 or koe:A225_5009 | -
methaneselenol:NADP+ oxidoreductase | Methylselenic acid + 2 NADPH + 3 H+ <=> 2 H2O + 2 NADP + Methaneselenol | cytosol | 1.8.1.9 | kox:KOX_15885 or chy:CHY_0560 or git:C6V83_10585 or ipo:Ilyop_2474 or hdl:HALDL1_09755 or tac:Ta0984 or elm:ELI_0642 | -
ATP:selenate adenylyltransferase | Selenate + ATP <=> Adenylylselenate + PPi | cytosol | 2.7.7.4 | kox:KOX_01085 or nio:NITINOP_1277 or ksc:CD178_02331 or sno:Snov_3279 or pcay:FRD00_13355 or mee:DA075_27050 or kox:KOX_01080 or rpe:RPE_1761 or actp:B6G06_02445 or fpla:A4U99_03100 | -
Hydrogen selenide:NADP+ oxidoreductase | Selenite + 3 NADPH + 4 H+ <=> Selenide + 3 H2O + 3 NADP | cytosol | 1.8.1.-, 1.8.1.9 | kox:KOX_15885 or chy:CHY_0560 or git:C6V83_10585 or ipo:Ilyop_2474 or hdl:HALDL1_09755 or tac:Ta0984 or elm:ELI_0642 | -
Selenide,Water Dikinase | H2O + ATP + Selenide <=> Phosphate + AMP + H+ + Selenophosphate | cytosol | 2.7.9.3 | kox:KOX_18075 or spiu:SPICUR_01395 | -
Selenocysteine synthase | Selenophosphate + L-Seryl-tRNA(Sec) <=> L-Selenocysteinyl-tRNA(Sec) + Phosphate + 2 H+ | cytosol | 2.9.1.1 | kox:KOX_09190 or kom:HR38_04230 or fva:FV113G1_29240 | -
O-phosphorylhomoserine phosphate-lyase (adding selenocysteine) | O-Phosphorylhomoserine + Selenocysteine <=> Phosphate + Selenocystathionine | cytosol | 2.5.1.48 | klw:DA718_28815 | -